NP_bin_15_pep (JianfengLiu1/Biohydrogen_GEMs_iMeta): Stickland Reaction
Organism: an organism or community that the file does not name
4 reactions and 1 gene.
The model file names no subsystems; reactions are grouped by the subsystem or pathway that their identifiers have in BiGG, VMH, KEGG or MetaCyc, so a group may be only a fragment of its pathway.

- ADP + Propanoyl phosphate <-> ATP + Isovalerate in the cytosol. IPPT, no gene assigned.
- 3-Methyl-2-oxobutanoate + CoA + Oxidized ferredoxin -> CO2 + Reduced ferredoxin + H+ + Isobutyryl-CoA in the cytosol. VOR2bE, encoded by NP_bin_15_GM001776.
- Isobutyryl-CoA + Phosphate -> CoA + Isobutanoylphosphate in the cytosol. PIBT, no gene assigned.
- ADP + H+ + Isobutanoylphosphate -> ATP + Isobutyric acid in the cytosol. SR3, no gene assigned.